1676614.3 (emmamglass/ProbioticsAndWomensHealth): Methane metabolism
Organism: Xylanibacter rarus
7 reactions and 14 genes.
The model file names no subsystems; reactions are grouped by the subsystem or pathway that their identifiers have in BiGG, VMH, KEGG or MetaCyc, so a group may be only a fragment of its pathway.
The model names genes by KEGG entries, such as mwo:MWSIV6_0735. These are probably homologs, not this organism's own genes.

- Coenzyme F420 + H2 + H+ ⇌ Reduced coenzyme F420 in the cytosol. Hydrogen:Coenzyme F420 Oxidoreductase (EC 1.12.98.1), encoded by mwo:MWSIV6_0735 or deb:DehaBAV1_0139 or mel:Metbo_0863 or mthm:FZP57_03505 or meu:ACJ67_08100 or ffo:FFONT_0644.
- H4MPT + L-Serine ⇌ 5,10-Methylenetetrahydromethanopterin + H2O + Glycine in the cytosol. 5,10-methylenetetrahydromethanopterin:glycine hydroxymethyltransferase (EC 2.1.2.-, 2.1.2.1), encoded by peo:AS203_06780 or aji:C0Z10_10315.
- Glycerone-phosphate + Glyceraldehyde3-phosphate ⇌ D-fructose-1,6-bisphosphate in the cytosol. Fructose-Bisphosphate Aldolase, Putative (EC 4.1.2.13), encoded by peo:AS203_01630.
- ATP + D-fructose-6-phosphate ⇌ ADP + H+ + D-fructose-1,6-bisphosphate in the cytosol. Phosphofructokinase (EC 2.7.1.11), encoded by peo:AS203_05040 or pmz:HMPREF0659_A6485.
- H2O + D-fructose-1,6-bisphosphate ⇌ Phosphate + D-fructose-6-phosphate in the cytosol. Fructose-1,6-Bisphosphatase, Putative / D-Fructose-1,6-Bisphosphate 1-Phosphohydrolase, Putative / Fbpase, Putative (EC 3.1.3.11), encoded by poc:NCTC13071_01588.
- S-Formylglutathione + H2O ⇌ GSH + Formate + H+ in the cytosol. S-FORMYLGLUTATHIONE-HYDROLASE-RXN (EC 3.1.2.12), encoded by pgi:PG_0425.
- NADP + Formate → NADPH + CO2 in the cytosol. Formate dehydrogenase (NADP+) (EC 1.17.1.10, 1.2.1.43), encoded by psel:GM415_12865.